# Metabolic pathways - Pasteurella canis (part 5 of 6)
KEGG pathway pcai01100
Organism: Pasteurella canis (Prokaryotes > Bacteria > other Gammaproteobacteria > Pasteurella)
Genes are placed on KEGG's reference pathway by orthology. The organism may not use every step.

## Further reactions
* Succinate semialdehyde <=> 2,4-Dihydroxyhept-2-enedioate. Succinate semialdehyde + Pyruvate <=> 2,4-Dihydroxyhept-2-enedioate (R01647, EC 4.1.2.52). Catalysed by 4-hydroxy-2-oxoheptanedioate aldolase: hpaI (K7G93_001646).
* (9Z,12Z,15Z)-Octadecatrienoic acid <=> Phosphatidylcholine. Phosphatidylcholine + H2O <=> 1-Acyl-sn-glycero-3-phosphocholine + (9Z,12Z,15Z)-Octadecatrienoic acid (R07859, EC 3.1.1.4). Catalysed by phospholipase A1/A2: pldA (K7G93_001761).
* (9Z,12Z,15Z)-Octadecatrienoic acid <=> Phosphatidylcholine. Phosphatidylcholine + H2O <=> 2-Acyl-sn-glycero-3-phosphocholine + (9Z,12Z,15Z)-Octadecatrienoic acid (R07860, EC 3.1.1.32). Catalysed by phospholipase A1/A2: pldA.
* 4-Hydroxyphenylacetate <=> 3,4-Dihydroxyphenylacetate. 4-Hydroxyphenylacetate + Oxygen + NADH + H+ <=> 3,4-Dihydroxyphenylacetate + NAD+ + H2O (R02698, EC 1.14.14.9). Catalysed by 4-hydroxyphenylacetate 3-monooxygenase: hpaB (K7G93_001658); flavin reductase (NADH): hpaC.
* Itaconate <=> Itaconyl-CoA. ATP + Itaconate + CoA <=> ADP + Orthophosphate + Itaconyl-CoA (R02404, EC 6.2.1.5). Catalysed by succinyl-CoA synthetase alpha subunit: sucD; succinyl-CoA synthetase beta subunit: sucC.
* Glycerone phosphate <=> Methylglyoxal. Glycerone phosphate <=> Methylglyoxal + Orthophosphate (R01016, EC 4.2.3.3). Catalysed by methylglyoxal synthase: mgsA (K7G93_000387).
* GTP <=> GMP. GTP + H2O <=> GMP + Diphosphate (R00426, EC 3.6.1.9). Catalysed by nucleoside triphosphate diphosphatase: mazG.
* GTP <=> Guanosine 3'-diphosphate 5'-triphosphate. ATP + GTP <=> AMP + Guanosine 3'-diphosphate 5'-triphosphate (R00429, EC 2.7.6.5). Catalysed by GTP pyrophosphokinase: relA (K7G93_001962); GTP diphosphokinase / guanosine-3',5'-bis(diphosphate) 3'-diphosphatase: spoT (K7G93_000319).
* Guanosine 3'-diphosphate 5'-triphosphate <=> Guanosine 3',5'-bis(diphosphate). Guanosine 3'-diphosphate 5'-triphosphate + H2O <=> Guanosine 3',5'-bis(diphosphate) + Orthophosphate (R03409, EC 3.6.1.11, 3.6.1.40). Catalysed by exopolyphosphatase / guanosine-5'-triphosphate,3'-diphosphate pyrophosphatase: ppx (K7G93_001479).
* Guanosine 3',5'-bis(diphosphate) <=> GDP. Guanosine 3',5'-bis(diphosphate) + H2O <=> GDP + Diphosphate (R00336, EC 3.1.7.2). Catalysed by GTP diphosphokinase / guanosine-3',5'-bis(diphosphate) 3'-diphosphatase: spoT.
* GDP <=> GTP. GTP + Pyruvate <=> GDP + Phosphoenolpyruvate (R00430, EC 2.7.1.40). Catalysed by pyruvate kinase: pyk.
* GTP <=> 3',5'-Cyclic GMP. GTP <=> 3',5'-Cyclic GMP + Diphosphate (R00434, EC 4.6.1.1). Catalysed by adenylate cyclase, class 1: K7G93_001475.
* Guanine <=> GMP. GMP + Diphosphate <=> Guanine + 5-Phospho-alpha-D-ribose 1-diphosphate (R01229, EC 2.4.2.22, 2.4.2.8). Catalysed by hypoxanthine phosphoribosyltransferase: hpt (K7G93_001175); xanthine phosphoribosyltransferase: gpt (K7G93_001551).
* Xanthine <=> Xanthosine 5'-phosphate. Xanthosine 5'-phosphate + Diphosphate <=> Xanthine + 5-Phospho-alpha-D-ribose 1-diphosphate (R02142, EC 2.4.2.22, 2.4.2.8). Catalysed by hypoxanthine phosphoribosyltransferase: hpt; xanthine phosphoribosyltransferase: gpt.
* Xanthosine 5'-phosphate <=> Xanthosine. Xanthosine 5'-phosphate + H2O <=> Xanthosine + Orthophosphate (R02719, EC 3.1.3.5). Catalysed by 5'/3'-nucleotidase: surE; 5'-nucleotidase / UDP-sugar diphosphatase: ushA.
* Xanthosine <=> Xanthine. Xanthosine + Orthophosphate <=> Xanthine + alpha-D-Ribose 1-phosphate (R02297, EC 2.4.2.1). Catalysed by purine-nucleoside phosphorylase: deoD.
* dGTP <=> dGMP. dGTP + H2O <=> dGMP + Diphosphate (R01855, EC 3.6.1.-). Catalysed by XTP/dITP diphosphohydrolase: rdgB (K7G93_002002).
* dGTP <=> Deoxyguanosine. dGTP + H2O <=> Deoxyguanosine + Triphosphate (R01856, EC 3.1.5.1). Catalysed by dGTPase: K7G93_000368.
* Deoxyguanosine <=> dGMP. dGMP + H2O <=> Deoxyguanosine + Orthophosphate (R01968, EC 3.1.3.5, 3.1.3.89). Catalysed by 5'/3'-nucleotidase: surE; 5'-deoxynucleotidase: yfbR (K7G93_000849); 5'-nucleotidase / UDP-sugar diphosphatase: ushA.
* Deoxyguanosine <=> Guanine. Deoxyguanosine + Orthophosphate <=> Guanine + 2-Deoxy-D-ribose 1-phosphate (R01969, EC 2.4.2.1). Catalysed by purine-nucleoside phosphorylase: deoD.
* GTP <=> dGTP. GTP + Formate <=> dGTP + CO2 + H2O (R11633, EC 1.1.98.6). Catalysed by ribonucleoside-triphosphate reductase (formate): nrdD (K7G93_001088).
* Dihydrofolate <=> Folate. Dihydrofolate + NAD+ <=> Folate + NADH + H+ (R02235, EC 1.5.1.3). Catalysed by dihydrofolate reductase: folA.
* Folate <=> Tetrahydrofolate. Tetrahydrofolate + 2 NAD+ <=> Folate + 2 NADH + 2 H+ (R00937, EC 1.5.1.3). Catalysed by dihydrofolate reductase: folA.
* Tetrahydrofolate <=> 10-Formyltetrahydrofolate. 10-Formyltetrahydrofolate + H2O <=> Formate + Tetrahydrofolate (R00944, EC 3.5.1.10). Catalysed by formyltetrahydrofolate deformylase: purU (K7G93_000936).
* Folinic acid <=> 5,10-Methenyltetrahydrofolate. ATP + Folinic acid + H+ <=> ADP + Orthophosphate + 5,10-Methenyltetrahydrofolate (R02301, EC 6.3.3.2). Catalysed by 5-formyltetrahydrofolate cyclo-ligase: K7G93_001417.
* Tetrahydrofolate <=> 10-Formyltetrahydrofolate. L-Methionyl-tRNA + 10-Formyltetrahydrofolate <=> Tetrahydrofolate + N-Formylmethionyl-tRNA (R03940, EC 2.1.2.9). Catalysed by methionyl-tRNA formyltransferase: fmt (K7G93_001619).
* Tetrahydrofolate <=> 5,10-Methenyltetrahydrofolate. 5'-Phosphoribosylglycinamide + 5,10-Methenyltetrahydrofolate + H2O <=> 5'-Phosphoribosyl-N-formylglycinamide + Tetrahydrofolate (R04326, EC 2.1.2.2). Catalysed by phosphoribosylglycinamide formyltransferase 1: purN.
* Folate <=> Tetrahydrofolate. Tetrahydrofolate + 2 NADP+ <=> Folate + 2 NADPH + 2 H+ (R00940, EC 1.5.1.3). Catalysed by dihydrofolate reductase: folA.
* Dihydrofolate <=> Folate. Dihydrofolate + NADP+ <=> Folate + NADPH + H+ (R02236, EC 1.5.1.3). Catalysed by dihydrofolate reductase: folA.
* L-Methionine <=> Methanethiol. O-Acetyl-L-homoserine + Methanethiol <=> L-Methionine + Acetate (R00651, EC 2.5.1.49). Catalysed by O-acetylhomoserine (thiol)-lyase: K7G93_000843.
* Thiosulfate <=> Sulfite. Thiosulfate + Cyanide ion <=> Sulfite + Thiocyanate (R01931, EC 2.8.1.1). Catalysed by thiosulfate sulfurtransferase: glpE (K7G93_001751).
* P1,P4-Bis(5'-adenosyl)tetraphosphate <=> ADP. P1,P4-Bis(5'-adenosyl)tetraphosphate + H2O <=> 2 ADP (R00125, EC 3.6.1.41). Catalysed by bis(5'-nucleosyl)-tetraphosphatase (symmetrical): apaH (K7G93_002046).
* AMP <=> Adenine. AMP + H2O <=> Adenine + D-Ribose 5-phosphate (R00182, EC 3.2.2.4). Catalysed by pyrimidine/purine-5'-nucleotide nucleosidase: ppnN (K7G93_000493).
* Adenosine <=> Adenine. Adenosine + Orthophosphate <=> Adenine + alpha-D-Ribose 1-phosphate (R01561, EC 2.4.2.1). Catalysed by purine-nucleoside phosphorylase: deoD; purine-nucleoside/S-methyl-5'-thioadenosine phosphorylase / adenosine deaminase: pgeF.
* AMP <=> Adenine. AMP + Diphosphate <=> Adenine + 5-Phospho-alpha-D-ribose 1-diphosphate (R00190, EC 2.4.2.7). Catalysed by adenine phosphoribosyltransferase: apt (K7G93_000408).
* ATP <=> AMP. ATP + H2O <=> AMP + Diphosphate (R00087, EC 3.6.1.9). Catalysed by nucleoside triphosphate diphosphatase: mazG.
* ATP <=> 3',5'-Cyclic AMP. ATP <=> 3',5'-Cyclic AMP + Diphosphate (R00089, EC 4.6.1.1). Catalysed by adenylate cyclase, class 1: K7G93_001475.
* 3',5'-Cyclic AMP <=> AMP. 3',5'-Cyclic AMP + H2O <=> AMP (R00191, EC 3.1.4.53). Catalysed by 3',5'-cyclic-AMP phosphodiesterase: cpdA (K7G93_000181).
* dATP <=> dADP. dATP + Pyruvate <=> dADP + Phosphoenolpyruvate (R01138, EC 2.7.1.40). Catalysed by pyruvate kinase: pyk.
* dADP <=> dAMP. ATP + dAMP <=> ADP + dADP (R01547, EC 2.7.4.3). Catalysed by adenylate kinase: adk.
* dAMP <=> Deoxyadenosine. dAMP + H2O <=> Deoxyadenosine + Orthophosphate (R02088, EC 3.1.3.5, 3.1.3.89). Catalysed by 5'/3'-nucleotidase: surE; 5'-deoxynucleotidase: yfbR; 5'-nucleotidase / UDP-sugar diphosphatase: ushA.
* Deoxyadenosine <=> Adenine. Deoxyadenosine + Orthophosphate <=> Adenine + 2-Deoxy-D-ribose 1-phosphate (R02557, EC 2.4.2.1). Catalysed by purine-nucleoside phosphorylase: deoD.
* ATP <=> dATP. ATP + Formate <=> dATP + CO2 + H2O (R11634, EC 1.1.98.6). Catalysed by ribonucleoside-triphosphate reductase (formate): nrdD.
* Dimethyl sulfide <=> Dimethyl sulfoxide. Dimethyl sulfide + Menaquinone + H2O <=> Dimethyl sulfoxide + Menaquinol (R09501, EC 1.8.5.3). Catalysed by anaerobic dimethyl sulfoxide reductase subunit A: K7G93_001528; anaerobic dimethyl sulfoxide reductase subunit B: dmsB (K7G93_001527); anaerobic dimethyl sulfoxide reductase subunit C: K7G93_001526.
* L-Methionine <=> L-Methionine S-oxide. L-Methionine + Thioredoxin disulfide + H2O <=> L-Methionine S-oxide + Thioredoxin (R02025, EC 1.8.4.14). Catalysed by L-methionine (R)-S-oxide reductase: K7G93_000019.
* 1-(5'-Phosphoribosyl)-5-amino-4-imidazolecarboxamide <=> 5-Amino-4-imidazolecarboxyamide. 1-(5'-Phosphoribosyl)-5-amino-4-imidazolecarboxamide + Diphosphate <=> 5-Amino-4-imidazolecarboxyamide + 5-Phospho-alpha-D-ribose 1-diphosphate (R04378, EC 2.4.2.7). Catalysed by adenine phosphoribosyltransferase: apt.
* Inosine <=> Hypoxanthine. Inosine + H2O <=> Hypoxanthine + D-Ribose (R01770, EC 3.2.2.2). Catalysed by inosine/uridine nucleosidase: K7G93_001515.
* Hypoxanthine <=> Deoxyinosine. Deoxyinosine + Orthophosphate <=> Hypoxanthine + 2-Deoxy-D-ribose 1-phosphate (R02748, EC 2.4.2.1). Catalysed by purine-nucleoside phosphorylase: deoD.
* IMP <=> Hypoxanthine. IMP + Diphosphate <=> Hypoxanthine + 5-Phospho-alpha-D-ribose 1-diphosphate (R01132, EC 2.4.2.8). Catalysed by hypoxanthine phosphoribosyltransferase: hpt.
* Dimethylallyl diphosphate <=> tRNA containing 6-isopentenyladenosine. Dimethylallyl diphosphate + tRNA adenine <=> Diphosphate + tRNA containing 6-isopentenyladenosine (R01122, EC 2.5.1.75). Catalysed by tRNA dimethylallyltransferase: miaA (K7G93_000339).
* 3-Methyl-2-oxobutanoic acid <=> L-Valine. L-Valine + Pyruvate <=> 3-Methyl-2-oxobutanoic acid + L-Alanine (R01215, EC 2.6.1.66). Catalysed by alanine-synthesizing transaminase: K7G93_000106.
* 2-Oxobutanoate <=> Propanoyl-CoA. 2-Oxobutanoate + CoA <=> Propanoyl-CoA + Formate (R06987, EC 2.3.1.54). Catalysed by formate C-acetyltransferase: pflB.
* D-Fructose <=> D-Fructose 6-phosphate. ATP + D-Fructose <=> ADP + D-Fructose 6-phosphate (R00760, EC 2.7.1.4). Catalysed by fructokinase: K7G93_001443, mak (K7G93_001557).
* D-Fructose 1-phosphate <=> Glycerone phosphate. D-Fructose 1-phosphate <=> Glycerone phosphate + D-Glyceraldehyde (R02568, EC 4.1.2.13). Catalysed by fructose-bisphosphate aldolase, class II: K7G93_001555, fbaA.
* D-Fructose 1-phosphate <=> D-Fructose 1,6-bisphosphate. ATP + D-Fructose 1-phosphate <=> ADP + D-Fructose 1,6-bisphosphate (R13203, EC 2.7.1.56). Catalysed by 1-phosphofructokinase: fruK (K7G93_001502).
* D-Mannose <=> D-Mannose 6-phosphate. Protein N(pi)-phospho-L-histidine + D-Mannose <=> Protein histidine + D-Mannose 6-phosphate (R02630, EC 2.7.1.191). Catalysed by mannose PTS system EIIAB component: manX (K7G93_000993); mannose PTS system EIIC component: K7G93_000992; mannose PTS system EIID component: K7G93_000991.
* alpha-D-Glucose <=> beta-D-Glucose (R01602, EC 5.1.3.3). Catalysed by aldose 1-epimerase: galM.
* alpha-D-Glucose 6-phosphate <=> alpha-D-Glucose. Protein N(pi)-phospho-L-histidine + D-Glucose <=> Protein histidine + alpha-D-Glucose 6-phosphate (R02738, EC 2.7.1.199). Catalysed by sugar PTS system EIIA component: crr (K7G93_000349).
* CTP <=> CMP. CTP + H2O <=> CMP + Diphosphate (R00515, EC 3.6.1.9, 3.6.1.-). Catalysed by nucleoside triphosphate diphosphatase: mazG; nucleoside triphosphate pyrophosphatase: K7G93_001857.
* CMP <=> Cytosine. CMP + H2O <=> Cytosine + D-Ribose 5-phosphate (R00510, EC 3.2.2.10). Catalysed by pyrimidine/purine-5'-nucleotide nucleosidase: ppnN.
* CMP <=> Cytidine. CMP + H2O <=> Cytidine + Orthophosphate (R00511, EC 3.1.3.5, 3.1.3.-). Catalysed by 5'/3'-nucleotidase: surE; pyrimidine 5'-nucleotidase: yjjG (K7G93_001384); 5'-nucleotidase / UDP-sugar diphosphatase: ushA.
* Cytidine <=> Uridine. Cytidine + H2O <=> Uridine + Ammonia (R01878, EC 3.5.4.5). Catalysed by cytidine deaminase: cdd (K7G93_000301).
* Uridine <=> Uracil. Uridine + H2O <=> Uracil + D-Ribose (R01080, EC 3.2.2.3). Catalysed by inosine/uridine nucleosidase: K7G93_001515.
* Uracil <=> Cytosine. Cytosine + H2O <=> Uracil + Ammonia (R00974, EC 3.5.4.1). Catalysed by cytosine/creatinine deaminase: K7G93_000647.
* CMP <=> Cytidine. ATP + Cytidine <=> ADP + CMP (R00513, EC 2.7.1.48). Catalysed by uridine kinase: udk (K7G93_000236).
* CMP <=> Cytidine. UTP + Cytidine <=> UDP + CMP (R00516). Catalysed by uridine kinase: udk.
* CMP <=> Cytidine. GTP + Cytidine <=> GDP + CMP (R00517, EC 2.7.1.48). Catalysed by uridine kinase: udk.
* CMP <=> Cytidine. dATP + Cytidine <=> dADP + CMP (R01548). Catalysed by uridine kinase: udk.
* CMP <=> Cytidine. dGTP + Cytidine <=> dGDP + CMP (R02091). Catalysed by uridine kinase: udk.
* CMP <=> Cytidine. dCTP + Cytidine <=> dCDP + CMP (R02371). Catalysed by uridine kinase: udk.
* CMP <=> Cytidine. dUTP + Cytidine <=> dUDP + CMP (R02372). Catalysed by uridine kinase: udk.
* CDP <=> CMP. ATP + CMP <=> ADP + CDP (R00512, EC 2.7.4.25). Catalysed by CMP/dCMP kinase: cmk (K7G93_000965).
* dCTP <=> dUTP. dCTP + H2O <=> dUTP + Ammonia (R02325, EC 3.5.4.13). Catalysed by dCTP deaminase: dcd (K7G93_000237).
* dUDP <=> dUMP. ATP + dUMP <=> ADP + dUDP (R02098, EC 2.7.4.9). Catalysed by dTMP kinase: tmk.
* dUTP <=> UTP. UTP + Formate <=> dUTP + CO2 + H2O (R11635, EC 1.1.98.6). Catalysed by ribonucleoside-triphosphate reductase (formate): nrdD.
* CTP <=> dCTP. CTP + Formate <=> dCTP + CO2 + H2O (R11636, EC 1.1.98.6). Catalysed by ribonucleoside-triphosphate reductase (formate): nrdD.
* Glutaconyl-1-CoA <=> Crotonoyl-CoA. Glutaconyl-1-CoA <=> Crotonoyl-CoA + CO2 (R03028, EC 1.3.8.6, 7.2.4.5). Catalysed by carboxybiotin decarboxylase: K7G93_001765.
* L-Serine <=> D-Serine (R00589, EC 5.1.1.10). Catalysed by amino-acid racemase: K7G93_001824.
* L-Serine <=> Dehydroalanine. L-Serine <=> Dehydroalanine + H2O (R00590, EC 4.3.1.17). Catalysed by L-serine dehydratase: K7G93_001213.
* L-Serine <=> 5,10-Methylenetetrahydromethanopterin. L-Serine + 5,6,7,8-Tetrahydromethanopterin <=> 5,10-Methylenetetrahydromethanopterin + Glycine + H2O (R09099, EC 2.1.2.1). Catalysed by glycine hydroxymethyltransferase: K7G93_000268.
* Chitobiose <=> N-Acetyl-D-glucosamine. Chitobiose + H2O <=> 2 N-Acetyl-D-glucosamine (R00022, EC 3.2.1.52). Catalysed by beta-N-acetylhexosaminidase: nagZ (K7G93_000124).
* Uroporphyrinogen I <=> Coproporphyrinogen I. Uroporphyrinogen I <=> Coproporphyrinogen I + 4 CO2 (R04972, EC 4.1.1.37). Catalysed by uroporphyrinogen decarboxylase: hemE.
* Hydroxyproline <=> L-1-Pyrroline-3-hydroxy-5-carboxylate. Hydroxyproline + NAD+ <=> L-1-Pyrroline-3-hydroxy-5-carboxylate + NADH + H+ (R03291, EC 1.5.1.2). Catalysed by pyrroline-5-carboxylate reductase: proC.
* Hydroxyproline <=> L-1-Pyrroline-3-hydroxy-5-carboxylate. Hydroxyproline + NADP+ <=> L-1-Pyrroline-3-hydroxy-5-carboxylate + NADPH + H+ (R03293, EC 1.5.1.2). Catalysed by pyrroline-5-carboxylate reductase: proC.
* UMP <=> UTP. UTP + H2O <=> UMP + Diphosphate (R00662, EC 3.6.1.9, 3.6.1.-). Catalysed by nucleoside triphosphate diphosphatase: mazG; nucleoside triphosphate pyrophosphatase: K7G93_001857.
* UMP <=> Uridine. UMP + H2O <=> Uridine + Orthophosphate (R00963, EC 3.1.3.5, 3.1.3.-). Catalysed by 5'/3'-nucleotidase: surE; pyrimidine 5'-nucleotidase: yjjG; 5'-nucleotidase / UDP-sugar diphosphatase: ushA.
* UMP <=> Uracil. UMP + Diphosphate <=> Uracil + 5-Phospho-alpha-D-ribose 1-diphosphate (R00966, EC 2.4.2.9). Catalysed by uracil phosphoribosyltransferase: upp (K7G93_001230); pyrimidine operon attenuation protein / uracil phosphoribosyltransferase: pyrR (K7G93_002049).
* UMP <=> Uridine. UTP + Uridine <=> UDP + UMP (R00967). Catalysed by uridine kinase: udk.
* UMP <=> Uridine. GTP + Uridine <=> GDP + UMP (R00968, EC 2.7.1.48). Catalysed by uridine kinase: udk.
* UMP <=> Uridine. ITP + Uridine <=> IDP + UMP (R00970). Catalysed by uridine kinase: udk.
* UMP <=> Uridine. dGTP + Uridine <=> dGDP + UMP (R01880). Catalysed by uridine kinase: udk.
* UMP <=> Uridine. dTTP + Uridine <=> dTDP + UMP (R02097). Catalysed by uridine kinase: udk.
* UMP <=> Uridine. dCTP + Uridine <=> dCDP + UMP (R02327). Catalysed by uridine kinase: udk.
* UMP <=> Uridine. dUTP + Uridine <=> dUDP + UMP (R02332). Catalysed by uridine kinase: udk.
* UMP <=> Uracil. UMP + H2O <=> Uracil + D-Ribose 5-phosphate (R12955, EC 3.2.2.10). Catalysed by pyrimidine/purine-5'-nucleotide nucleosidase: ppnN.
* Riboflavin <=> FMN. FMN + H2O <=> Riboflavin + Orthophosphate (R00548, EC 3.1.3.102). Catalysed by FMN hydrolase / 5-amino-6-(5-phospho-D-ribitylamino)uracil phosphatase: K7G93_001396.
* Thiamin diphosphate <=> Thiamin monophosphate. Thiamin diphosphate + H2O <=> Thiamin monophosphate + Orthophosphate (R00615, EC 3.6.1.-). Catalysed by ribosome biogenesis GTPase / thiamine phosphate phosphatase: rsgA.
* Thiamin diphosphate <=> Thiamin triphosphate. Thiamin diphosphate + ADP <=> Thiamin triphosphate + AMP (R11319, EC 2.7.4.3). Catalysed by adenylate kinase: adk.
* Inositol 1-phosphate <=> myo-Inositol. Inositol 1-phosphate + H2O <=> myo-Inositol + Orthophosphate (R01185, EC 3.1.3.25). Catalysed by myo-inositol-1(or 4)-monophosphatase: suhB.
* Menaquinone <=> Menaquinol. Menaquinone + H+ + NADH <=> Menaquinol + NAD+ (R02964, EC 1.6.5.2). Catalysed by NAD(P)H dehydrogenase (quinone): K7G93_000359.
* 2-Polyprenyl-6-methoxyphenol <=> 2-Polyprenyl-6-methoxy-1,4-benzoquinone. 2-Polyprenyl-6-methoxyphenol + Oxygen <=> 2-Polyprenyl-6-methoxy-1,4-benzoquinone + H2O (R08773, EC 1.14.13.-). Catalysed by 2-octaprenyl-6-methoxyphenol hydroxylase: ubiH.
* 2-Polyprenyl-6-methoxy-1,4-benzoquinone <=> 2-Polyprenyl-3-methyl-6-methoxy-1,4-benzoquinone. 2-Polyprenyl-6-methoxy-1,4-benzoquinone + S-Adenosyl-L-methionine <=> 2-Polyprenyl-3-methyl-6-methoxy-1,4-benzoquinone + S-Adenosyl-L-homocysteine (R08774). Catalysed by demethylmenaquinone methyltransferase / 2-methoxy-6-polyprenyl-1,4-benzoquinol methylase: ubiE.
* 2-Polyprenyl-3-methyl-6-methoxy-1,4-benzoquinone <=> 2-Polyprenyl-3-methyl-5-hydroxy-6-methoxy-1,4-benzoquinone. 2-Polyprenyl-3-methyl-6-methoxy-1,4-benzoquinone + Reduced acceptor + Oxygen <=> 2-Polyprenyl-3-methyl-5-hydroxy-6-methoxy-1,4-benzoquinone + Acceptor + H2O (R08775, EC 1.14.13.-). Catalysed by 3-demethoxyubiquinol 3-hydroxylase: K7G93_000182.
* Links Ubiquinol and Ubiquinone. 2 Ubiquinol + Oxygen + 4 H+ <=> 2 Ubiquinone + 2 H2O + 4 H+ (R11325, EC 7.1.1.7). Catalysed by cytochrome bd ubiquinol oxidase subunit I: K7G93_000210; cytochrome bd ubiquinol oxidase subunit II: cydB (K7G93_000211).
* Carboxynorspermidine <=> Norspermidine. Carboxynorspermidine <=> Norspermidine + CO2 (R09082, EC 4.1.1.96). Catalysed by carboxynorspermidine decarboxylase: nspC (K7G93_000953).
* meso-2,6-Diaminoheptanedioate <=> UDP-N-acetylmuramoyl-L-alanyl-gamma-D-glutamyl-meso-2,6-diaminopimelate. ATP + UDP-N-acetylmuramoyl-L-alanyl-D-glutamate + meso-2,6-Diaminoheptanedioate <=> ADP + Orthophosphate + UDP-N-acetylmuramoyl-L-alanyl-gamma-D-glutamyl-meso-2,6-diaminopimelate (R02788, EC 6.3.2.13). Catalysed by UDP-N-acetylmuramoyl-L-alanyl-D-glutamate--2,6-diaminopimelate ligase: murE (K7G93_001163).
* UDP-N-acetylmuramoyl-L-alanyl-gamma-D-glutamyl-meso-2,6-diaminopimelate <=> UDP-N-acetylmuramoyl-L-alanyl-D-glutamyl-6-carboxy-L-lysyl-D-alanyl-D-alanine. ATP + UDP-N-acetylmuramoyl-L-alanyl-gamma-D-glutamyl-meso-2,6-diaminopimelate + D-Alanyl-D-alanine <=> ADP + Orthophosphate + UDP-N-acetylmuramoyl-L-alanyl-D-glutamyl-6-carboxy-L-lysyl-D-alanyl-D-alanine (R04617, EC 6.3.2.10). Catalysed by UDP-N-acetylmuramoyl-tripeptide--D-alanyl-D-alanine ligase: murF (K7G93_001162).
* UDP-N-acetylmuramoyl-L-alanyl-D-glutamyl-6-carboxy-L-lysyl-D-alanyl-D-alanine <=> Undecaprenyl-diphospho-N-acetylmuramoyl-L-alanyl-D-glutamyl-meso-2,6-diaminopimeloyl-D-alanyl-D-alanine. UDP-N-acetylmuramoyl-L-alanyl-D-glutamyl-6-carboxy-L-lysyl-D-alanyl-D-alanine + di-trans,poly-cis-Undecaprenyl phosphate <=> UMP + Undecaprenyl-diphospho-N-acetylmuramoyl-L-alanyl-D-glutamyl-meso-2,6-diaminopimeloyl-D-alanyl-D-alanine (R05630, EC 2.7.8.13). Catalysed by phospho-N-acetylmuramoyl-pentapeptide-transferase: mraY (K7G93_001161).
* Undecaprenyl-diphospho-N-acetylmuramoyl-L-alanyl-D-glutamyl-meso-2,6-diaminopimeloyl-D-alanyl-D-alanine <=> Undecaprenyl-diphospho-N-acetylmuramoyl-(N-acetylglucosamine)-L-alanyl-D-glutamyl-meso-2,6-diaminopimeloyl-D-alanyl-D-alanine. Undecaprenyl-diphospho-N-acetylmuramoyl-L-alanyl-D-glutamyl-meso-2,6-diaminopimeloyl-D-alanyl-D-alanine + UDP-N-acetyl-alpha-D-glucosamine <=> Undecaprenyl-diphospho-N-acetylmuramoyl-(N-acetylglucosamine)-L-alanyl-D-glutamyl-meso-2,6-diaminopimeloyl-D-alanyl-D-alanine + UDP (R05032, EC 2.4.1.227). Catalysed by UDP-N-acetylglucosamine--N-acetylmuramyl-(pentapeptide) pyrophosphoryl-undecaprenol N-acetylglucosamine transferase: murG (K7G93_001158).
* UDP-glucose <=> D-Glucose 1-phosphate. UDP-glucose + H2O <=> UMP + D-Glucose 1-phosphate (R00287, EC 3.6.1.9). Catalysed by nucleoside triphosphate diphosphatase: mazG.
* Sucrose <=> D-Glucose + D-Fructose. Sucrose + H2O <=> D-Fructose + D-Glucose (R00801, EC 3.2.1.26). Catalysed by beta-fructofuranosidase: K7G93_001444.
* 3-Dehydro-L-gulonate <=> (4R,5S)-4,5,6-Trihydroxy-2,3-dioxohexanoate. 3-Dehydro-L-gulonate + NAD+ <=> (4R,5S)-4,5,6-Trihydroxy-2,3-dioxohexanoate + NADH + H+ (R02637, EC 1.1.1.130). Catalysed by 3-dehydro-L-gulonate 2-dehydrogenase: yiaK (K7G93_001845).
* 3-Dehydro-L-gulonate <=> (4R,5S)-4,5,6-Trihydroxy-2,3-dioxohexanoate. 3-Dehydro-L-gulonate + NADP+ <=> (4R,5S)-4,5,6-Trihydroxy-2,3-dioxohexanoate + NADPH + H+ (R02639, EC 1.1.1.130). Catalysed by 3-dehydro-L-gulonate 2-dehydrogenase: yiaK.
* 3-Dehydro-L-gulonate <=> 3-Dehydro-L-gulonate 6-phosphate. 3-Dehydro-L-gulonate + ATP <=> 3-Dehydro-L-gulonate 6-phosphate + ADP (R07127, EC 2.7.1.53). Catalysed by L-xylulokinase: K7G93_001836.
* L-Xylulose <=> L-Xylulose 5-phosphate. ATP + L-Xylulose <=> ADP + L-Xylulose 5-phosphate (R01901, EC 2.7.1.53). Catalysed by L-xylulokinase: K7G93_001836.
* O-Succinyl-L-homoserine <=> 2-Oxobutanoate. O-Succinyl-L-homoserine + H2O <=> 2-Oxobutanoate + Succinate + Ammonia (R00999, EC 2.5.1.48). Catalysed by cystathionine gamma-synthase: K7G93_000188.
* O-Succinyl-L-homoserine <=> L-Homocysteine. O-Succinyl-L-homoserine + Hydrogen sulfide <=> L-Homocysteine + Succinate (R01288, EC 2.5.1.48). Catalysed by cystathionine gamma-synthase: K7G93_000188.
* 3-Hydroxyanthranilate <=> Cinnavalininate. 2 3-Hydroxyanthranilate + 4 Oxygen <=> Cinnavalininate + 2 Superoxide + 2 Hydrogen peroxide + 2 H+ (R02670, EC 1.11.1.6). Catalysed by catalase: K7G93_001217.
* Nicotinate D-ribonucleotide <=> Deamino-NAD+. Deamino-NAD+ + H2O <=> AMP + Nicotinate D-ribonucleotide (R03004, EC 3.6.1.22, 3.6.1.9). Catalysed by NAD+ diphosphatase: nudC (K7G93_001951); nucleoside triphosphate diphosphatase: mazG.
* Nicotinate D-ribonucleotide <=> Nicotinate D-ribonucleoside. Nicotinate D-ribonucleotide + H2O <=> Nicotinate D-ribonucleoside + Orthophosphate (R03346, EC 3.1.3.5). Catalysed by 5'/3'-nucleotidase: surE; 5'-nucleotidase / UDP-sugar diphosphatase: ushA.
* Nicotinate D-ribonucleoside <=> Nicotinate. Nicotinate D-ribonucleoside + Orthophosphate <=> Nicotinate + alpha-D-Ribose 1-phosphate + H+ (R02295, EC 2.4.2.1). Catalysed by purine-nucleoside phosphorylase: deoD.
* NAD+ <=> NADP+. ATP + NAD+ <=> ADP + NADP+ (R00104, EC 2.7.1.23). Catalysed by NAD+ kinase: K7G93_001016.
* NAD+ <=> Nicotinamide. NAD+ + Histone N6-acetyl-L-lysine + H2O <=> Nicotinamide + Histone-L-lysine + O-Acetyl-ADP-ribose + H+ (R10633, EC 2.3.1.286). Catalysed by NAD-dependent protein deacetylase/lipoamidase: cobB (K7G93_000190).
* NAD+ <=> Nicotinamide. NAD+ + Protein N6-acetyl-L-lysine + H2O <=> Nicotinamide + Protein lysine + O-Acetyl-ADP-ribose + H+ (R10634, EC 2.3.1.286). Catalysed by NAD-dependent protein deacetylase/lipoamidase: cobB.
* NAD+ <=> NADP+. NADPH + NAD+ + H+ <=> NADP+ + NADH + H+ (R13176, EC 7.1.1.1). Catalysed by proton-translocating NAD(P)+ transhydrogenase subunit alpha: pntA (K7G93_000855); proton-translocating NAD(P)+ transhydrogenase subunit beta: pntB (K7G93_000854).
* dGDP <=> dGTP. dGTP + Pyruvate <=> dGDP + Phosphoenolpyruvate (R01858, EC 2.7.1.40). Catalysed by pyruvate kinase: pyk.
* dGDP <=> dGMP. ATP + dGMP <=> ADP + dGDP (R02090, EC 2.7.4.8). Catalysed by guanylate kinase: gmk.
* dCDP <=> dCMP. ATP + dCMP <=> ADP + dCDP (R01665, EC 2.7.4.25). Catalysed by CMP/dCMP kinase: cmk.
* L-Alanine <=> D-Alanine (R00401, EC 5.1.1.1). Catalysed by alanine racemase: alr (K7G93_000421).
* Formate <=> CO2. Formate + NAD+ <=> H+ + CO2 + NADH (R00519, EC 1.17.1.9). Catalysed by formate dehydrogenase major subunit: fdnG (K7G93_000417); formate dehydrogenase iron-sulfur subunit: fdxH (K7G93_000416); formate dehydrogenase subunit gamma: K7G93_000415.
* L-Arginine <=> D-Arginine (R00567, EC 5.1.1.10). Catalysed by amino-acid racemase: K7G93_001824.
* Indole <=> L-Tryptophan. L-Tryptophan + H2O <=> Indole + Pyruvate + Ammonia (R00673, EC 4.1.99.1). Catalysed by tryptophanase: tnaA (K7G93_001769).
* Indole <=> L-Tryptophan. L-Serine + Indole <=> L-Tryptophan + H2O (R00674, EC 4.2.1.20). Catalysed by tryptophan synthase alpha chain: trpA; tryptophan synthase beta chain: trpB.
* Pyridoxamine phosphate <=> Pyridoxamine. ATP + Pyridoxamine <=> ADP + Pyridoxamine phosphate (R02493, EC 2.7.1.35). Catalysed by pyridoxine kinase: pdxY.
* D-Gluconic acid <=> D-Glucono-1,5-lactone. D-Glucono-1,5-lactone + H2O <=> D-Gluconic acid (R01519, EC 3.1.1.17). Catalysed by gluconolactonase: K7G93_001837.
* D-Gluconic acid <=> 6-Phospho-D-gluconate. ATP + D-Gluconic acid <=> ADP + 6-Phospho-D-gluconate (R01737, EC 2.7.1.12). Catalysed by gluconokinase: K7G93_000899.
* O-Phospho-L-serine <=> L-Cysteine. O-Phospho-L-serine + Hydrogen sulfide <=> L-Cysteine + Orthophosphate (R07274, EC 2.5.1.47). Catalysed by cysteine synthase: cysK.
* Thiamine <=> 5-(2-Hydroxyethyl)-4-methylthiazole + 4-Amino-5-hydroxymethyl-2-methylpyrimidine. Thiamine + H2O <=> 4-Amino-5-hydroxymethyl-2-methylpyrimidine + 5-(2-Hydroxyethyl)-4-methylthiazole + H+ (R02133, EC 3.5.99.2). Catalysed by thiaminase (transcriptional activator TenA): tenA (K7G93_001853).
* 4-Amino-5-aminomethyl-2-methylpyrimidine <=> 4-Amino-5-hydroxymethyl-2-methylpyrimidine. 4-Amino-5-aminomethyl-2-methylpyrimidine + H2O <=> 4-Amino-5-hydroxymethyl-2-methylpyrimidine + Ammonia (R09993, EC 3.5.99.2). Catalysed by thiaminase (transcriptional activator TenA): tenA.
* Thymidine <=> dTMP. ATP + Thymidine <=> ADP + dTMP (R01567, EC 2.7.1.21). Catalysed by thymidine kinase: K7G93_002020.
* dTTP <=> dTMP. dTTP + H2O <=> dTMP + Diphosphate (R11323, EC 3.6.1.9, 3.6.1.-). Catalysed by nucleoside triphosphate diphosphatase: mazG; nucleoside triphosphate pyrophosphatase: K7G93_001857.
* dTMP <=> Thymine. dTMP + H2O <=> Thymine + 2-Deoxy-D-ribose 1-phosphate (R12956, EC 3.2.2.10). Catalysed by pyrimidine/purine-5'-nucleotide nucleosidase: ppnN.
* Thymidine <=> dTMP. dTMP + H2O <=> Thymidine + Orthophosphate (R01569, EC 3.1.3.5, 3.1.3.89, 3.1.3.-). Catalysed by 5'/3'-nucleotidase: surE; 5'-deoxynucleotidase: yfbR; pyrimidine 5'-nucleotidase: yjjG; 5'-nucleotidase / UDP-sugar diphosphatase: ushA.
* 7,8-Diaminononanoate <=> 8-Amino-7-(carboxyamino)nonanoate. 7,8-Diaminononanoate + CO2 <=> 8-Amino-7-(carboxyamino)nonanoate (R12933, EC 6.3.3.3). Catalysed by dethiobiotin synthetase: bioD.
* Biotin <=> Biotinyl-5'-AMP. ATP + Biotin <=> Diphosphate + Biotinyl-5'-AMP (R01074, EC 6.3.4.15). Catalysed by BirA family transcriptional regulator, biotin operon repressor / biotin---[acetyl-CoA-carboxylase] ligase: birA (K7G93_001051).
* Biotinyl-5'-AMP <=> Holo-[carboxylase]. Biotinyl-5'-AMP + Apo-[carboxylase] <=> AMP + Holo-[carboxylase] (R05145, EC 6.3.4.15). Catalysed by BirA family transcriptional regulator, biotin operon repressor / biotin---[acetyl-CoA-carboxylase] ligase: birA.
* HCO3- <=> CO2. HCO3- + H+ <=> CO2 + H2O (R10092, EC 4.2.1.1). Catalysed by carbonic anhydrase: can (K7G93_000660); carbonic anhydrase: K7G93_001367.
